A KEGG organism pathway
Organism: Bordetella pertussis 18323 (Prokaryotes > Bacteria > Betaproteobacteria > Bordetella)
The steps and any description are KEGG's general ones. This genome's genes are matched to them by orthology.

## Reactions
D-Ornithine <=> 5-Amino-2-oxopentanoic acid. D-Ornithine + 2-Oxo acid <=> 5-Amino-2-oxopentanoic acid + D-Amino acid (R02459, EC 2.6.1.21). Catalysed by D-alanine transaminase: BN118_0175, BN118_0315.
D-Arginine <=> 5-Guanidino-2-oxopentanoate. D-Arginine + 2-Oxo acid <=> 5-Guanidino-2-oxopentanoate + D-Amino acid (R02924, EC 2.6.1.21). Catalysed by D-alanine transaminase: BN118_0175, BN118_0315.
L-Alanine <=> D-Alanine (R00401, EC 5.1.1.1). Catalysed by alanine racemase: alr (BN118_0840), dadX (BN118_1187).
D-Alanine <=> Pyruvate. D-Alanine + 2-Oxoglutarate <=> Pyruvate + D-Glutamate (R01148, EC 2.6.1.21). Catalysed by D-alanine transaminase: BN118_0175, BN118_0315.
D-Alanine => D-Alanyl-D-alanine. ATP + 2 D-Alanine <=> ADP + Orthophosphate + D-Alanyl-D-alanine (R01150, EC 6.3.2.4). Catalysed by D-alanine-D-alanine ligase: ddlB (BN118_3143).
D-Alanine <=> Pyruvate. D-Amino acid + Pyruvate <=> 2-Oxo acid + D-Alanine (R01344, EC 2.6.1.21). Catalysed by D-alanine transaminase: BN118_0175, BN118_0315.
D-Alanine => O-D-Alanyl-poly(ribitol phosphate). ATP + D-Alanine + Poly(ribitol phosphate) <=> AMP + Diphosphate + O-D-Alanyl-poly(ribitol phosphate) (R02718, EC 6.1.1.13). Catalysed by D-alanine--poly(phosphoribitol) ligase subunit 1: dltA (BN118_2840); D-alanine--poly(phosphoribitol) ligase subunit 2: BN118_2844.
L-Aspartate <=> D-Aspartate (R00491, EC 5.1.1.13). Catalysed by aspartate racemase: BN118_3216.
D-Glutamate => UDP-N-acetylmuramoyl-L-alanyl-D-glutamate. ATP + UDP-N-acetylmuramoyl-L-alanine + D-Glutamate <=> ADP + Orthophosphate + UDP-N-acetylmuramoyl-L-alanyl-D-glutamate (R02783, EC 6.3.2.9). Catalysed by UDP-N-acetylmuramoylalanine--D-glutamate ligase: murD (BN118_3147).
D-Phenylalanine => Phenylpyruvate. D-Phenylalanine + H2O + Quinone <=> Phenylpyruvate + Ammonia + Hydroquinone (R01374, EC 1.4.5.1). Catalysed by D-amino-acid dehydrogenase: BN118_1242, dadA (BN118_1679), dadA3 (BN118_2187), dadA (BN118_2445), BN118_3131.
D-Phenylalanine <=> Phenylpyruvate. D-Phenylalanine + 2-Oxoglutarate <=> Phenylpyruvate + D-Glutamate (R01582, EC 2.6.1.21). Catalysed by D-alanine transaminase: BN118_0175, BN118_0315.
D-Threonine <=> Acetaldehyde + Glycine. D-Threonine <=> Glycine + Acetaldehyde (R08195, EC 4.1.2.42). Catalysed by D-threonine aldolase: BN118_0425.
LL-2,6-Diaminoheptanedioate <=> meso-2,6-Diaminoheptanedioate (R02735, EC 5.1.1.7). Catalysed by diaminopimelate epimerase: dapF (BN118_3202).
meso-2,6-Diaminoheptanedioate => L-Lysine. meso-2,6-Diaminoheptanedioate <=> L-Lysine + CO2 (R00451, EC 4.1.1.20). Catalysed by diaminopimelate decarboxylase: lysA (BN118_2972).
D-Lysine => 6-Amino-2-oxohexanoate. D-Lysine + 2-Oxo acid <=> 6-Amino-2-oxohexanoate + D-Amino acid (R02851, EC 2.6.1.21). Catalysed by D-alanine transaminase: BN118_0175, BN118_0315.

The pathway described above: D-Amino acid metabolism - Bordetella pertussis 18323
KEGG pathway bper00470
Class: Metabolism > Metabolism of other amino acids
